A KEGG organism pathway
Organism: Wolbachia endosymbiont of Drosophila mauritiana (Prokaryotes > Bacteria > Alphaproteobacteria > Wolbachia)
Projected from a reference pathway through KEGG orthologs, so not all of it need apply to this organism.

Genes
EJB00_00955: RNA pyrophosphohydrolase [K08311; EC 3.6.1.-]
EJB00_04070: Rne/Rng family ribonuclease [K08300; EC 3.1.26.12]
EJB00_02635: phosphopyruvate hydratase [K01689; EC 4.2.1.11]
EJB00_04530: transcription termination factor Rho [K03628]
EJB00_02545: ribonuclease J [K12574; EC 3.1.-.-]
dnaK (EJB00_04065): molecular chaperone DnaK [K04043]
groL (EJB00_03270): chaperonin GroEL [K04077; EC 5.6.1.7]
EJB00_02805: CCA tRNA nucleotidyltransferase [K00970; EC 2.7.7.19]

The pathway described above: RNA degradation - Wolbachia endosymbiont of Drosophila mauritiana
KEGG pathway wdm03018
Class: Genetic Information Processing > Folding, sorting and degradation
